Path2Models BMID000000141311: Purine metabolism
Organism: Treponema pallidum subsp. pallidum (strain SS14)
51 reactions and 37 genes.
The model assigns no subsystems; reactions are grouped by the KEGG pathway of their KEGG reaction, so a group may be only a fragment of its pathway. Arrows are two-way because the pipeline did not curate directions.

1. ATP:D-ribose-5-phosphate diphosphotransferase, EC 2.7.6.1
   H(+) + AMP + 5-phosphoribosyl diphosphate <=> ATP + D-ribose 5-phosphate  (intracellular)
   Genes: TPASS_0294

2. ATP diphosphate-lyase (cyclizing; 3',5'-cyclic-AMP-forming), EC 4.6.1.1
   ATP <=> diphosphate(3-) + 3',5'-cyclic AMP(1-)  (intracellular)
   Genes: TPASS_0485

3. ATP:polynucleotide adenylyltransferase, EC 2.7.7.19, 2.7.7.48, 2.7.7.6
   ATP + A 3'-phosphopolynucleotide <=> diphosphate(3-) + A 3'-phosphopolynucleotide  (intracellular)
   Genes: TPASS_0212 or TPASS_0241 or TPASS_0242 or TPASS_0701

4. polyribonucleotide:phosphate adenylyltransferase, EC 2.7.7.8
   A 3'-phosphopolynucleotide + phosphate <=> A 3'-phosphopolynucleotide + ADP  (intracellular)
   Genes: TPASS_0886

5. polyribonucleotide:phosphate guanylyltransferase, EC 2.7.7.8
   A 3'-phosphopolynucleotide + phosphate <=> GDP(2-) + A 3'-phosphopolynucleotide  (intracellular)
   Genes: TPASS_0886

6. GTP:RNA guanylyltransferase (DNA-directed), EC 2.7.7.48, 2.7.7.6
   A 3'-phosphopolynucleotide + GTP <=> diphosphate(3-) + A 3'-phosphopolynucleotide  (intracellular)
   Genes: TPASS_0212 or TPASS_0241 or TPASS_0242 or TPASS_0701

7. Deoxyadenosine 5'-triphosphate:DNA deoxynucleotidyltransferase (DNA-directed), EC 2.7.7.7
   diphosphate(3-) + DNA <=> dATP + DNA  (intracellular)
   Genes: TPASS_0002 or TPASS_0105 or TPASS_0521 or TPASS_0588 or TPASS_0643 or TPASS_0669 or TPASS_1005

8. ATP:dADP phosphotransferase, EC 2.7.4.6
   ATP + dADP <=> dATP + ADP  (intracellular)
   Genes: TPASS_1010

9. dATP:pyruvate 2-O-phosphotransferase, EC 2.7.1.40
   pyruvate + dATP <=> H(+) + dADP + phosphoenolpyruvate  (intracellular)
   Genes: TPASS_1010

10. 2'-Deoxyadenosine 5'-diphosphate:oxidized-thioredoxin 2'-oxidoreductase, EC 1.17.4.1
   thioredoxin + ADP <=> thioredoxin disulfide + H2O + dADP  (intracellular)
   Genes: TPASS_0053 or TPASS_1008

11. ATP:dAMP phosphotransferase, EC 2.7.4.11, 2.7.4.3
   dADP + ADP <=> ATP + dAMP  (intracellular)
   Genes: TPASS_0595

12. 2'-Deoxyadenosine 5'-monophosphate phosphohydrolase, EC 3.1.3.5
   H2O + dAMP <=> 2'-deoxyadenosine + phosphate  (intracellular)
   Genes: TPASS_0104 or TPASS_0419

13. Deoxyadenosine aminohydrolase, EC 3.5.4.17, 3.5.4.4
   H(+) + H2O + 2'-deoxyadenosine <=> NH4(+) + 2'-deoxyinosine  (intracellular)
   Genes: TPASS_0045

14. Deoxyinosine:orthophosphate ribosyltransferase, EC 2.4.2.1, 2.4.2.4
   hypoxanthine + 2-deoxy-alpha-D-ribose 1-phosphate(2-) <=> phosphate + 2'-deoxyinosine  (intracellular)
   Genes: TPASS_0734

15. Adenosine aminohydrolase, EC 3.5.4.4
   H(+) + H2O + adenosine <=> NH4(+) + inosine  (intracellular)
   Genes: TPASS_0045

16. Inosine 5'-monophosphate phosphohydrolase, EC 3.1.3.1, 3.1.3.31, 3.1.3.5
   inosine + phosphate <=> IMP(2-) + H2O  (intracellular)
   Genes: TPASS_0104 or TPASS_0419

17. Inosine 5'-triphosphate pyrophosphohydrolase, EC 3.6.1.-, 3.6.1.19, 3.6.1.8
   H2O + ITP(3-) <=> H(+) + diphosphate(3-) + IMP(2-)  (intracellular)
   Genes: TPASS_0438 or TPASS_0778

18. AMP:diphosphate phospho-D-ribosyltransferase, EC 2.4.2.7, 2.4.2.8
   adenine + 5-phosphoribosyl diphosphate <=> diphosphate(3-) + AMP  (intracellular)
   Genes: TPASS_1039

19. Deoxyguanosine 5'-triphosphate:DNA deoxynucleotidyltransferase (DNA-directed), EC 2.7.7.7
   diphosphate(3-) + DNA <=> dGTP(3-) + DNA  (intracellular)
   Genes: TPASS_0002 or TPASS_0105 or TPASS_0521 or TPASS_0588 or TPASS_0643 or TPASS_0669 or TPASS_1005

20. ATP:dGDP phosphotransferase, EC 2.7.4.6
   H(+) + ATP + dGDP <=> dGTP(3-) + ADP  (intracellular)
   Genes: TPASS_1010

21. 2'-Deoxyguanosine 5'-triphosphate diphosphohydrolase, EC 3.5.4.25, 3.6.1.-, 3.6.1.19, 3.6.1.23, 3.6.1.55, 3.6.1.56
   H2O + dGTP(3-) <=> H(+) + diphosphate(3-) + dGMP(2-)  (intracellular)
   Genes: TPASS_0438 or TPASS_0778

22. 2'-Deoxyguanosine 5'-monophosphate phosphohydrolase, EC 3.1.3.2, 3.1.3.31, 3.1.3.5, 3.1.3.6, 3.6.1.11
   H2O + dGMP(2-) <=> 2'-deoxyguanosine + phosphate  (intracellular)
   Genes: TPASS_0104 or TPASS_0419

23. Deoxyguanosine:orthophosphate ribosyltransferase, EC 2.4.2.1, 2.4.2.4
   guanine + 2-deoxy-alpha-D-ribose 1-phosphate(2-) <=> 2'-deoxyguanosine + phosphate  (intracellular)
   Genes: TPASS_0734

24. ATP:deoxyguanosine 5'-phosphotransferase, EC 2.7.1.113, 2.7.1.74
   H(+) + dGMP(2-) + ADP <=> ATP + 2'-deoxyguanosine  (intracellular)
   Genes: TPASS_0104 or TPASS_0419

25. GTP diphosphohydrolase (diphosphate-forming), EC 3.5.4.25, 3.6.1.19, 3.6.1.55, 3.6.1.8, 3.6.1.9
   H2O + GTP <=> H(+) + diphosphate(3-) + GMP(3-)  (intracellular)
   Genes: TPASS_0438 or TPASS_0778

26. Guanosine 5'-monophosphate phosphohydrolase, EC 3.1.3.1, 3.1.3.2, 3.1.3.25, 3.1.3.31, 3.1.3.5, 3.1.3.6, 3.6.1.11
   guanosine + phosphate <=> GMP(3-) + H2O  (intracellular)
   Genes: TPASS_0104 or TPASS_0419

27. GMP:diphosphate 5-phospho-alpha-D-ribosyltransferase, EC 2.4.2.22, 2.4.2.7, 2.4.2.8
   guanine + 5-phosphoribosyl diphosphate <=> diphosphate(3-) + GMP(3-)  (intracellular)
   Genes: TPASS_1039

28. XTP pyrophosphohydrolase, EC 3.6.1.-, 3.6.1.19
   H(+) + diphosphate(3-) + 5'-xanthylate(2-) <=> XTP(3-) + H2O  (intracellular)
   Genes: TPASS_0438 or TPASS_0778

29. 2'-Deoxyinosine-5'-triphosphate pyrophosphohydrolase, EC 3.6.1.-, 3.6.1.19
   dITP + H2O <=> H(+) + diphosphate(3-) + dIMP  (intracellular)
   Genes: TPASS_0438 or TPASS_0778

30. GTP diphosphate-lyase (cyclizing; 3',5'-cyclic-GMP-forming), EC 4.6.1.1, 4.6.1.2
   diphosphate(3-) + 3',5'-cyclic GMP(1-) <=> GTP  (intracellular)
   Genes: TPASS_0485

31. 1-(5'-Phosphoribosyl)-5-amino-4-imidazolecarboxamide:pyrophosphate phosphoribosyltransferase, EC 2.4.2.7
   5-phosphoribosyl diphosphate + 5-amino-4-imidazolecarboxyamide <=> diphosphate(3-) + 5-amino-1-(5-phospho-D-ribosyl)imidazole-4-carboxamide(2-)  (intracellular)
   Genes: TPASS_1039

32. dGTP:pyruvate 2-O-phosphotransferase, EC 2.7.1.40
   pyruvate + dGTP(3-) <=> H(+) + dGDP + phosphoenolpyruvate  (intracellular)
   Genes: TPASS_1010

33. 2'-Deoxyguanosine 5'-diphosphate:oxidized-thioredoxin 2'-oxidoreductase, EC 1.17.4.1
   thioredoxin + GDP(2-) <=> thioredoxin disulfide + H2O + dGDP  (intracellular)
   Genes: TPASS_0053 or TPASS_1008

34. ATP:pyruvate 2-O-phosphotransferase, EC 2.7.1.40
   pyruvate + ATP <=> H(+) + ADP + phosphoenolpyruvate  (intracellular)
   Genes: TPASS_1010

35. GTP:pyruvate 2-O-phosphotransferase, EC 2.7.1.40
   H(+) + pyruvate + GTP <=> H(+) + GDP(2-) + phosphoenolpyruvate  (intracellular)
   Genes: TPASS_1010

36. ATP:GDP phosphotransferase, EC 2.7.4.6, 2.7.4.8
   H(+) + GTP + ADP <=> ATP + GDP(2-)  (intracellular)
   Genes: TPASS_1010

37. inosine:phosphate alpha-D-ribosyltransferase, EC 2.4.2.1, 2.4.2.15, 2.4.2.44
   hypoxanthine + alpha-D-ribose 1-phosphate(2-) <=> inosine + phosphate  (intracellular)
   Genes: TPASS_0734

38. Deoxyadenosine:orthophosphate ribosyltransferase, EC 2.4.2.1, 2.4.2.4
   adenine + 2-deoxy-alpha-D-ribose 1-phosphate(2-) <=> 2'-deoxyadenosine + phosphate  (intracellular)
   Genes: TPASS_0734

39. ATP:deoxyadenosine 5'-phosphotransferase, EC 2.7.1.74, 2.7.1.76
   H(+) + dAMP + ADP <=> ATP + 2'-deoxyadenosine  (intracellular)
   Genes: TPASS_0104 or TPASS_0419

40. ATP:ADP phosphatransferase, EC 2.4.2.12, 2.7.4.6, 3.6.4.10
   ATP + ADP <=> ATP + ADP  (intracellular)
   Genes: TPASS_1010

41. ATP:AMP phosphotransferase, EC 2.7.4.3
   AMP + ATP <=> 2 ADP  (intracellular)
   Genes: TPASS_0595

42. ATP:IDP phosphotransferase, EC 2.7.4.6
   H(+) + ATP + IDP <=> ITP(3-) + ADP  (intracellular)
   Genes: TPASS_1010

43. Xanthosine 5'-phosphate phosphohydrolase, EC 3.1.3.5
   H2O + 5'-xanthylate(2-) <=> xanthosine + phosphate  (intracellular)
   Genes: TPASS_0104 or TPASS_0419

44. Xanthosine:orthophosphate ribosyltransferase, EC 2.4.2.-, 2.4.2.1
   9H-xanthine + alpha-D-ribose 1-phosphate(2-) <=> xanthosine + phosphate  (intracellular)
   Genes: TPASS_0734

45. ATP:dIDP phosphotransferase, EC 2.7.4.6
   dIDP + ATP <=> dITP + ADP  (intracellular)
   Genes: TPASS_1010

46. ATP phosphohydrolase, EC 3.6.3.6
   H2O + ATP <=> H(+) + ADP + phosphate  (intracellular)
   Genes: TPASS_0424 or TPASS_0426 or TPASS_0427 or TPASS_0428 or TPASS_0429 or TPASS_0430 or TPASS_0527 or TPASS_0528 or TPASS_0529 or TPASS_0530 or TPASS_0531 or TPASS_0533

47. ATP:adenosine 5'-phosphotransferase, EC 2.7.1.20, 2.7.1.74
   H(+) + AMP + ADP <=> adenosine + ATP  (intracellular)
   Genes: TPASS_0104 or TPASS_0419

48. Adenosine 5'-monophosphate phosphohydrolase, EC 3.1.3.1, 3.1.3.2, 3.1.3.31, 3.1.3.5, 3.1.3.6, 3.6.1.11, 3.6.1.5, 3.6.1.9
   adenosine + phosphate <=> AMP + H2O  (intracellular)
   Genes: TPASS_0104 or TPASS_0419

49. Adenosine:phosphate alpha-D-ribosyltransferase, EC 2.4.2.1, 2.4.2.28
   adenosine + phosphate <=> adenine + alpha-D-ribose 1-phosphate(2-)  (intracellular)
   Genes: TPASS_0734

50. Adenosine ribohydrolase, EC 3.2.2.1, 3.2.2.7, 3.2.2.8
   H2O + adenosine <=> adenine + beta-D-ribose  (intracellular)
   Genes: TPASS_0734

51. guanosine:phosphate alpha-D-ribosyltransferase, EC 2.4.2.1, 2.4.2.15
   guanine + alpha-D-ribose 1-phosphate(2-) <=> guanosine + phosphate  (intracellular)
   Genes: TPASS_0734